A KEGG organism pathway
Organism: Corynebacterium auriscanis (Prokaryotes > Bacteria > Actinomycetota > Corynebacterium)
Genes are placed on KEGG's reference pathway by orthology. The organism may not use every step.
Only part of this genome's gene assignments is listed here. (part 1 of 5)

## Reaction sequence 1
(1) Acetyl-[acyl-carrier protein] + Malonyl-[acyl-carrier protein] <=> Acetoacetyl-[acp]. Acetyl-[acyl-carrier protein] + Malonyl-[acyl-carrier protein] <=> Acetoacetyl-[acp] + CO2 + Acyl-carrier protein (R04355, EC 2.3.1.-). Catalysed by fatty acid synthase, bacteria type: fabF (CAURIC_07115).
(2) Acetoacetyl-[acp] <=> (3R)-3-Hydroxybutanoyl-[acyl-carrier protein]. (3R)-3-Hydroxybutanoyl-[acyl-carrier protein] + NADP+ <=> Acetoacetyl-[acp] + NADPH + H+ (R04533, EC 1.1.1.100, 2.3.1.-). Catalysed by 3-oxoacyl-[acyl-carrier protein] reductase: fabG2 (CAURIC_04600); fatty acid synthase, bacteria type: fabF.
(3) (3R)-3-Hydroxybutanoyl-[acyl-carrier protein] <=> But-2-enoyl-[acyl-carrier protein]. (3R)-3-Hydroxybutanoyl-[acyl-carrier protein] <=> But-2-enoyl-[acyl-carrier protein] + H2O (R04428, EC 2.3.1.-). Catalysed by fatty acid synthase, bacteria type: fabF.
(4) But-2-enoyl-[acyl-carrier protein] <=> Butyryl-[acp]. Butyryl-[acp] + NAD+ <=> But-2-enoyl-[acyl-carrier protein] + NADH + H+ (R04429, EC 2.3.1.-). Catalysed by fatty acid synthase, bacteria type: fabF.
(5) Butyryl-[acp] + Malonyl-[acyl-carrier protein] <=> 3-Oxohexanoyl-[acp]. Butyryl-[acp] + Malonyl-[acyl-carrier protein] <=> 3-Oxohexanoyl-[acp] + CO2 + Acyl-carrier protein (R04952, EC 2.3.1.-). Catalysed by fatty acid synthase, bacteria type: fabF.
(6) 3-Oxohexanoyl-[acp] <=> (3R)-3-Hydroxyhexanoyl-[acyl-carrier protein]. (3R)-3-Hydroxyhexanoyl-[acyl-carrier protein] + NADP+ <=> 3-Oxohexanoyl-[acp] + NADPH + H+ (R04953, EC 1.1.1.100, 2.3.1.-). Catalysed by 3-oxoacyl-[acyl-carrier protein] reductase: fabG2; fatty acid synthase, bacteria type: fabF.
(7) (3R)-3-Hydroxyhexanoyl-[acyl-carrier protein] <=> trans-Hex-2-enoyl-[acp]. (3R)-3-Hydroxyhexanoyl-[acyl-carrier protein] <=> trans-Hex-2-enoyl-[acp] + H2O (R04954, EC 2.3.1.-). Catalysed by fatty acid synthase, bacteria type: fabF.
(8) trans-Hex-2-enoyl-[acp] <=> Hexanoyl-[acp]. Hexanoyl-[acp] + NAD+ <=> trans-Hex-2-enoyl-[acp] + NADH + H+ (R04955, EC 2.3.1.-). Catalysed by fatty acid synthase, bacteria type: fabF.
(9) Hexanoyl-[acp] + Malonyl-[acyl-carrier protein] <=> 3-Oxooctanoyl-[acp]. Hexanoyl-[acp] + Malonyl-[acyl-carrier protein] <=> 3-Oxooctanoyl-[acp] + CO2 + Acyl-carrier protein (R04957, EC 2.3.1.-). Catalysed by fatty acid synthase, bacteria type: fabF.
(10) 3-Oxooctanoyl-[acp] <=> (3R)-3-Hydroxyoctanoyl-[acyl-carrier protein]. (3R)-3-Hydroxyoctanoyl-[acyl-carrier protein] + NADP+ <=> 3-Oxooctanoyl-[acp] + NADPH + H+ (R04536, EC 1.1.1.100, 2.3.1.-). Catalysed by 3-oxoacyl-[acyl-carrier protein] reductase: fabG2; fatty acid synthase, bacteria type: fabF.
(11) (3R)-3-Hydroxyoctanoyl-[acyl-carrier protein] <=> trans-Oct-2-enoyl-[acp]. (3R)-3-Hydroxyoctanoyl-[acyl-carrier protein] <=> trans-Oct-2-enoyl-[acp] + H2O (R04537, EC 2.3.1.-). Catalysed by fatty acid synthase, bacteria type: fabF.
(12) trans-Oct-2-enoyl-[acp] <=> Octanoyl-[acp]. Octanoyl-[acp] + NAD+ <=> trans-Oct-2-enoyl-[acp] + NADH + H+ (R04958, EC 2.3.1.-). Catalysed by fatty acid synthase, bacteria type: fabF.
(13) Octanoyl-[acp] + Malonyl-[acyl-carrier protein] <=> 3-Oxodecanoyl-[acp]. Octanoyl-[acp] + Malonyl-[acyl-carrier protein] <=> 3-Oxodecanoyl-[acp] + CO2 + Acyl-carrier protein (R04960, EC 2.3.1.-). Catalysed by fatty acid synthase, bacteria type: fabF.
(14) 3-Oxodecanoyl-[acp] <=> (3R)-3-Hydroxydecanoyl-[acyl-carrier protein]. (3R)-3-Hydroxydecanoyl-[acyl-carrier protein] + NADP+ <=> 3-Oxodecanoyl-[acp] + NADPH (R04534, EC 1.1.1.100, 2.3.1.-). Catalysed by 3-oxoacyl-[acyl-carrier protein] reductase: fabG2; fatty acid synthase, bacteria type: fabF.
(15) (3R)-3-Hydroxydecanoyl-[acyl-carrier protein] <=> trans-Dec-2-enoyl-[acp]. (3R)-3-Hydroxydecanoyl-[acyl-carrier protein] <=> trans-Dec-2-enoyl-[acp] + H2O (R04535, EC 2.3.1.-). Catalysed by fatty acid synthase, bacteria type: fabF.
(16) trans-Dec-2-enoyl-[acp] <=> Decanoyl-[acp]. Decanoyl-[acp] + NAD+ <=> trans-Dec-2-enoyl-[acp] + NADH + H+ (R04961, EC 2.3.1.-). Catalysed by fatty acid synthase, bacteria type: fabF.
(17) Decanoyl-[acp] + Malonyl-[acyl-carrier protein] <=> 3-Oxododecanoyl-[acp]. Decanoyl-[acp] + Malonyl-[acyl-carrier protein] <=> 3-Oxododecanoyl-[acp] + CO2 + Acyl-carrier protein (R04963, EC 2.3.1.-). Catalysed by fatty acid synthase, bacteria type: fabF.
(18) 3-Oxododecanoyl-[acp] <=> (3R)-3-Hydroxydodecanoyl-[acyl-carrier protein]. (3R)-3-Hydroxydodecanoyl-[acyl-carrier protein] + NADP+ <=> 3-Oxododecanoyl-[acp] + NADPH + H+ (R04964, EC 1.1.1.100, 2.3.1.-). Catalysed by 3-oxoacyl-[acyl-carrier protein] reductase: fabG2; fatty acid synthase, bacteria type: fabF.
(19) (3R)-3-Hydroxydodecanoyl-[acyl-carrier protein] <=> trans-Dodec-2-enoyl-[acp]. (3R)-3-Hydroxydodecanoyl-[acyl-carrier protein] <=> trans-Dodec-2-enoyl-[acp] + H2O (R04965, EC 2.3.1.-). Catalysed by fatty acid synthase, bacteria type: fabF.
(20) trans-Dodec-2-enoyl-[acp] <=> Dodecanoyl-[acyl-carrier protein]. Dodecanoyl-[acyl-carrier protein] + NAD+ <=> trans-Dodec-2-enoyl-[acp] + NADH + H+ (R04724, EC 2.3.1.-). Catalysed by fatty acid synthase, bacteria type: fabF.
(21) Dodecanoyl-[acyl-carrier protein] + Malonyl-[acyl-carrier protein] <=> 3-Oxotetradecanoyl-[acp]. Dodecanoyl-[acyl-carrier protein] + Malonyl-[acyl-carrier protein] <=> 3-Oxotetradecanoyl-[acp] + CO2 + Acyl-carrier protein (R04726, EC 2.3.1.-). Catalysed by fatty acid synthase, bacteria type: fabF.
(22) 3-Oxotetradecanoyl-[acp] <=> (3R)-3-Hydroxytetradecanoyl-[acyl-carrier protein]. (3R)-3-Hydroxytetradecanoyl-[acyl-carrier protein] + NADP+ <=> 3-Oxotetradecanoyl-[acp] + NADPH + H+ (R04566, EC 1.1.1.100, 2.3.1.-). Catalysed by 3-oxoacyl-[acyl-carrier protein] reductase: fabG2; fatty acid synthase, bacteria type: fabF.
(23) (3R)-3-Hydroxytetradecanoyl-[acyl-carrier protein] <=> trans-Tetradec-2-enoyl-[acp]. (3R)-3-Hydroxytetradecanoyl-[acyl-carrier protein] <=> trans-Tetradec-2-enoyl-[acp] + H2O (R04568, EC 2.3.1.-). Catalysed by fatty acid synthase, bacteria type: fabF.
(24) trans-Tetradec-2-enoyl-[acp] <=> Tetradecanoyl-[acp]. Tetradecanoyl-[acp] + NAD+ <=> trans-Tetradec-2-enoyl-[acp] + NADH + H+ (R04966, EC 2.3.1.-). Catalysed by fatty acid synthase, bacteria type: fabF.
(25) Tetradecanoyl-[acp] + Malonyl-[acyl-carrier protein] <=> 3-Oxohexadecanoyl-[acp]. Tetradecanoyl-[acp] + Malonyl-[acyl-carrier protein] <=> 3-Oxohexadecanoyl-[acp] + CO2 + Acyl-carrier protein (R04968, EC 2.3.1.-). Catalysed by fatty acid synthase, bacteria type: fabF.
(26) 3-Oxohexadecanoyl-[acp] <=> (3R)-3-Hydroxypalmitoyl-[acyl-carrier protein]. (3R)-3-Hydroxypalmitoyl-[acyl-carrier protein] + NADP+ <=> 3-Oxohexadecanoyl-[acp] + NADPH + H+ (R04543, EC 1.1.1.100, 2.3.1.-). Catalysed by 3-oxoacyl-[acyl-carrier protein] reductase: fabG2; fatty acid synthase, bacteria type: fabF.
(27) (3R)-3-Hydroxypalmitoyl-[acyl-carrier protein] <=> trans-Hexadec-2-enoyl-[acp]. (3R)-3-Hydroxypalmitoyl-[acyl-carrier protein] <=> trans-Hexadec-2-enoyl-[acp] + H2O (R04544, EC 2.3.1.-). Catalysed by fatty acid synthase, bacteria type: fabF.
(28) trans-Hexadec-2-enoyl-[acp] <=> Hexadecanoyl-[acp]. Hexadecanoyl-[acp] + NAD+ <=> trans-Hexadec-2-enoyl-[acp] + NADH + H+ (R04969, EC 2.3.1.-). Catalysed by fatty acid synthase, bacteria type: fabF.

## Reaction sequence 2 (genes listed for only part of it)
(1) GTP <=> Formamidopyrimidine nucleoside triphosphate. GTP + H2O <=> Formamidopyrimidine nucleoside triphosphate (R00428, EC 3.5.4.16). Catalysed by GTP cyclohydrolase IA: folE (CAURIC_01920).
(2) Formamidopyrimidine nucleoside triphosphate <=> 2,5-Diaminopyrimidine nucleoside triphosphate. Formamidopyrimidine nucleoside triphosphate + H2O <=> 2,5-Diaminopyrimidine nucleoside triphosphate + Formate (R05046, EC 3.5.4.16). Catalysed by GTP cyclohydrolase IA: folE.
(3) 2,5-Diaminopyrimidine nucleoside triphosphate <=> 2,5-Diamino-6-(5'-triphosphoryl-3',4'-trihydroxy-2'-oxopentyl)-amino-4-oxopyrimidine (R05048, EC 3.5.4.16). Catalysed by GTP cyclohydrolase IA: folE.
(4) 2,5-Diamino-6-(5'-triphosphoryl-3',4'-trihydroxy-2'-oxopentyl)-amino-4-oxopyrimidine <=> 7,8-Dihydroneopterin 3'-triphosphate. 7,8-Dihydroneopterin 3'-triphosphate + H2O <=> 2,5-Diamino-6-(5'-triphosphoryl-3',4'-trihydroxy-2'-oxopentyl)-amino-4-oxopyrimidine (R04639, EC 3.5.4.16). Catalysed by GTP cyclohydrolase IA: folE.
(5) 7,8-Dihydroneopterin 3'-triphosphate <=> Dihydroneopterin phosphate. Reaction R04638.
(6) Dihydroneopterin phosphate <=> 7,8-Dihydroneopterin. Reaction R04621.
* Alternative to steps 5-6: 7,8-Dihydroneopterin 3'-triphosphate <=> 7,8-Dihydroneopterin. 7,8-Dihydroneopterin 3'-triphosphate + 3 H2O <=> 7,8-Dihydroneopterin + 3 Orthophosphate (R04620, EC 3.1.3.1). Catalysed by alkaline phosphatase D: phoD1 (CAURIC_00675), pld (CAURIC_00870), phoD2 (CAURIC_02445).
(7) 7,8-Dihydroneopterin <=> 6-(Hydroxymethyl)-7,8-dihydropterin. 7,8-Dihydroneopterin <=> Glycolaldehyde + 6-(Hydroxymethyl)-7,8-dihydropterin (R03504, EC 4.1.2.25). Catalysed by 7,8-dihydroneopterin aldolase/epimerase/oxygenase: folB (CAURIC_01930).
(8) 6-(Hydroxymethyl)-7,8-dihydropterin <=> 6-Hydroxymethyl-7,8-dihydropterin diphosphate. ATP + 6-(Hydroxymethyl)-7,8-dihydropterin <=> AMP + 6-Hydroxymethyl-7,8-dihydropterin diphosphate (R03503, EC 2.7.6.3). Catalysed by 2-amino-4-hydroxy-6-hydroxymethyldihydropteridine diphosphokinase: sulD (CAURIC_01935).
(9) From the product of step 7: 6-(Hydroxymethyl)-7,8-dihydropterin <=> Dihydropteroate. 6-(Hydroxymethyl)-7,8-dihydropterin + 4-Aminobenzoate <=> Dihydropteroate + H2O (R03066, EC 2.5.1.15). Catalysed by dihydropteroate synthase: folP1 (CAURIC_01925).
(10) From the product of step 8: 6-Hydroxymethyl-7,8-dihydropterin diphosphate <=> Dihydropteroate. 6-Hydroxymethyl-7,8-dihydropterin diphosphate + 4-Aminobenzoate <=> Diphosphate + Dihydropteroate (R03067, EC 2.5.1.15). Catalysed by dihydropteroate synthase: folP1.
(11) Dihydropteroate <=> Dihydrofolate. ATP + Dihydropteroate + L-Glutamate <=> ADP + Orthophosphate + Dihydrofolate (R02237, EC 6.3.2.12, 6.3.2.17). Catalysed by dihydrofolate synthase / folylpolyglutamate synthase: folC (CAURIC_03315).
(12) Dihydrofolate <=> Tetrahydrofolate. Tetrahydrofolate + NAD+ <=> Dihydrofolate + NADH + H+ (R00936, EC 1.5.1.3). Catalysed by dihydrofolate reductase: folA (CAURIC_02690). Alternatively: Tetrahydrofolate + NADP+ <=> Dihydrofolate + NADPH + H+ (R00939, EC 1.5.1.3). Catalysed by dihydrofolate reductase: folA.

## Reaction sequence 3
(1) 5-Phospho-alpha-D-ribose 1-diphosphate + L-Glutamine <=> 5-Phosphoribosylamine. 5-Phosphoribosylamine + Diphosphate + L-Glutamate <=> L-Glutamine + 5-Phospho-alpha-D-ribose 1-diphosphate + H2O (R01072, EC 2.4.2.14). Catalysed by amidophosphoribosyltransferase: purF (CAURIC_02345).
(2) 5-Phosphoribosylamine <=> 5'-Phosphoribosylglycinamide. ATP + 5-Phosphoribosylamine + Glycine <=> ADP + Orthophosphate + 5'-Phosphoribosylglycinamide (R04144, EC 6.3.4.13). Catalysed by phosphoribosylamine---glycine ligase: purD (CAURIC_02270).
(3) 5'-Phosphoribosylglycinamide <=> 5'-Phosphoribosyl-N-formylglycinamide. 10-Formyltetrahydrofolate + 5'-Phosphoribosylglycinamide <=> Tetrahydrofolate + 5'-Phosphoribosyl-N-formylglycinamide (R04325, EC 2.1.2.2). Catalysed by phosphoribosylglycinamide formyltransferase 1: purN (CAURIC_08695). Alternatively: Formate + ATP + 5'-Phosphoribosylglycinamide <=> ADP + Orthophosphate + 5'-Phosphoribosyl-N-formylglycinamide (R06974, EC 6.3.1.21). Catalysed by phosphoribosylglycinamide formyltransferase 2: purT (CAURIC_01685).
(4) 5'-Phosphoribosyl-N-formylglycinamide <=> 2-(Formamido)-N1-(5'-phosphoribosyl)acetamidine. ATP + 5'-Phosphoribosyl-N-formylglycinamide + L-Glutamine + H2O <=> ADP + Orthophosphate + 2-(Formamido)-N1-(5'-phosphoribosyl)acetamidine + L-Glutamate (R04463, EC 6.3.5.3). Catalysed by phosphoribosylformylglycinamidine synthase subunit PurQ / glutaminase: purQ (CAURIC_02325); phosphoribosylformylglycinamidine synthase subunit PurL: purL (CAURIC_02330).
(5) 2-(Formamido)-N1-(5'-phosphoribosyl)acetamidine <=> Aminoimidazole ribotide. ATP + 2-(Formamido)-N1-(5'-phosphoribosyl)acetamidine <=> ADP + Orthophosphate + Aminoimidazole ribotide (R04208, EC 6.3.3.1). Catalysed by phosphoribosylformylglycinamidine cyclo-ligase: purM (CAURIC_02350).
(6) Aminoimidazole ribotide <=> 5-Carboxyamino-1-(5-phospho-D-ribosyl)imidazole. ATP + Aminoimidazole ribotide + HCO3- <=> ADP + Orthophosphate + 5-Carboxyamino-1-(5-phospho-D-ribosyl)imidazole (R07404, EC 6.3.4.18). Catalysed by 5-(carboxyamino)imidazole ribonucleotide synthase: purK (CAURIC_09040).
(7) 5-Carboxyamino-1-(5-phospho-D-ribosyl)imidazole <=> 1-(5-Phospho-D-ribosyl)-5-amino-4-imidazolecarboxylate (R07405, EC 5.4.99.18). Catalysed by 5-(carboxyamino)imidazole ribonucleotide mutase: purE (CAURIC_09035).
(8) 1-(5-Phospho-D-ribosyl)-5-amino-4-imidazolecarboxylate <=> 1-(5'-Phosphoribosyl)-5-amino-4-(N-succinocarboxamide)-imidazole. ATP + 1-(5-Phospho-D-ribosyl)-5-amino-4-imidazolecarboxylate + L-Aspartate <=> ADP + Orthophosphate + 1-(5'-Phosphoribosyl)-5-amino-4-(N-succinocarboxamide)-imidazole (R04591, EC 6.3.2.6). Catalysed by phosphoribosylaminoimidazole-succinocarboxamide synthase: purC (CAURIC_02305).
(9) 1-(5'-Phosphoribosyl)-5-amino-4-(N-succinocarboxamide)-imidazole <=> 1-(5'-Phosphoribosyl)-5-amino-4-imidazolecarboxamide. 1-(5'-Phosphoribosyl)-5-amino-4-(N-succinocarboxamide)-imidazole <=> Fumarate + 1-(5'-Phosphoribosyl)-5-amino-4-imidazolecarboxamide (R04559, EC 4.3.2.2). Catalysed by adenylosuccinate lyase: purB (CAURIC_02280).
(10) 1-(5'-Phosphoribosyl)-5-amino-4-imidazolecarboxamide <=> 1-(5'-Phosphoribosyl)-5-formamido-4-imidazolecarboxamide. 10-Formyltetrahydrofolate + 1-(5'-Phosphoribosyl)-5-amino-4-imidazolecarboxamide <=> Tetrahydrofolate + 1-(5'-Phosphoribosyl)-5-formamido-4-imidazolecarboxamide (R04560, EC 2.1.2.3). Catalysed by phosphoribosylaminoimidazolecarboxamide formyltransferase / IMP cyclohydrolase: purH (CAURIC_08690).
(11) 1-(5'-Phosphoribosyl)-5-formamido-4-imidazolecarboxamide <=> IMP. IMP + H2O <=> 1-(5'-Phosphoribosyl)-5-formamido-4-imidazolecarboxamide (R01127, EC 3.5.4.10). Catalysed by phosphoribosylaminoimidazolecarboxamide formyltransferase / IMP cyclohydrolase: purH.

## Reaction sequence 4
(1) beta-D-Glucose 6-phosphate <=> D-Glucono-1,5-lactone 6-phosphate. beta-D-Glucose 6-phosphate + NADP+ <=> D-Glucono-1,5-lactone 6-phosphate + NADPH + H+ (R02736, EC 1.1.1.363, 1.1.1.49). Catalysed by glucose-6-phosphate 1-dehydrogenase: zwf (CAURIC_05445). Alternatively: beta-D-Glucose 6-phosphate + NAD+ <=> D-Glucono-1,5-lactone 6-phosphate + NADH + H+ (R10907, EC 1.1.1.363). Catalysed by glucose-6-phosphate 1-dehydrogenase: zwf.
(2) D-Glucono-1,5-lactone 6-phosphate <=> 6-Phospho-D-gluconate. D-Glucono-1,5-lactone 6-phosphate + H2O <=> 6-Phospho-D-gluconate (R02035, EC 3.1.1.31). Catalysed by 6-phosphogluconolactonase: pgl (CAURIC_05455).
(3) 6-Phospho-D-gluconate <=> D-Ribulose 5-phosphate. 6-Phospho-D-gluconate + NADP+ <=> D-Ribulose 5-phosphate + CO2 + NADPH + H+ (R01528, EC 1.1.1.44). Catalysed by 6-phosphogluconate dehydrogenase: gndA (CAURIC_05060). Alternatively: 6-Phospho-D-gluconate + NAD+ <=> D-Ribulose 5-phosphate + CO2 + NADH + H+ (R10221, EC 1.1.1.343). Catalysed by 6-phosphogluconate dehydrogenase: gndA.
(4) D-Ribulose 5-phosphate <=> D-Xylulose 5-phosphate (R01529, EC 5.1.3.1). Catalysed by ribulose-phosphate 3-epimerase: rpe (CAURIC_05530).
(5) From the product of step 3: D-Ribulose 5-phosphate <=> D-Ribose 5-phosphate. D-Ribose 5-phosphate <=> D-Ribulose 5-phosphate (R01056, EC 5.3.1.6). Catalysed by ribose 5-phosphate isomerase B: rpiB (CAURIC_03220).
(6) D-Ribose 5-phosphate + D-Xylulose 5-phosphate <=> Sedoheptulose 7-phosphate + D-Glyceraldehyde 3-phosphate. Sedoheptulose 7-phosphate + D-Glyceraldehyde 3-phosphate <=> D-Ribose 5-phosphate + D-Xylulose 5-phosphate (R01641, EC 2.2.1.1). Catalysed by transketolase: tkt (CAURIC_05435).
(7) Sedoheptulose 7-phosphate + D-Glyceraldehyde 3-phosphate <=> D-Erythrose 4-phosphate + D-Fructose 6-phosphate (R08575, EC 2.2.1.2). Catalysed by transaldolase: tal (CAURIC_05440).
(8) D-Erythrose 4-phosphate + D-Xylulose 5-phosphate <=> D-Fructose 6-phosphate + D-Glyceraldehyde 3-phosphate. D-Fructose 6-phosphate + D-Glyceraldehyde 3-phosphate <=> D-Erythrose 4-phosphate + D-Xylulose 5-phosphate (R01067, EC 2.2.1.1). Catalysed by transketolase: tkt.
(9) D-Fructose 6-phosphate <=> alpha-D-Glucose 6-phosphate. alpha-D-Glucose 6-phosphate <=> D-Fructose 6-phosphate (R13199, EC 5.3.1.9). Catalysed by glucose-6-phosphate isomerase: pgi (CAURIC_02730).
(10) alpha-D-Glucose 6-phosphate <=> beta-D-Glucose 6-phosphate (R02739, EC 5.3.1.9). Catalysed by glucose-6-phosphate isomerase: pgi.

## Reaction sequence 5
(1) Pyruvate <=> (S)-2-Acetolactate. (S)-2-Acetolactate + CO2 <=> 2 Pyruvate (R00226, EC 2.2.1.6). Catalysed by acetolactate synthase I/II/III large subunit: ilvB (CAURIC_06985); acetolactate synthase I/III small subunit: ilvH (CAURIC_06980).
(2) (S)-2-Acetolactate <=> 3-Hydroxy-3-methyl-2-oxobutanoic acid (R05071, EC 1.1.1.86). Catalysed by ketol-acid reductoisomerase: ilvC (CAURIC_06975).
(3) 3-Hydroxy-3-methyl-2-oxobutanoic acid => (R)-2,3-Dihydroxy-3-methylbutanoate. (R)-2,3-Dihydroxy-3-methylbutanoate + NADP+ <=> 3-Hydroxy-3-methyl-2-oxobutanoic acid + NADPH + H+ (R04440, EC 1.1.1.86). Catalysed by ketol-acid reductoisomerase: ilvC.
* Alternative to steps 2-3: (S)-2-Acetolactate => (R)-2,3-Dihydroxy-3-methylbutanoate. (R)-2,3-Dihydroxy-3-methylbutanoate + NADP+ <=> (S)-2-Acetolactate + NADPH + H+ (R04439, EC 1.1.1.86). Catalysed by ketol-acid reductoisomerase: ilvC.
(4) (R)-2,3-Dihydroxy-3-methylbutanoate <=> 3-Methyl-2-oxobutanoic acid. (R)-2,3-Dihydroxy-3-methylbutanoate <=> 3-Methyl-2-oxobutanoic acid + H2O (R04441, EC 4.2.1.9). Catalysed by dihydroxy-acid dehydratase: ilvD (CAURIC_07000).
(5) 3-Methyl-2-oxobutanoic acid <=> L-Valine. L-Valine + 2-Oxoglutarate <=> 3-Methyl-2-oxobutanoic acid + L-Glutamate (R01214, EC 2.6.1.42). Catalysed by branched-chain amino acid aminotransferase: ilvE (CAURIC_03915).
(6) New starting compound: 2-Oxobutanoate <=> (S)-2-Aceto-2-hydroxybutanoate. Pyruvate + 2-Oxobutanoate <=> (S)-2-Aceto-2-hydroxybutanoate + CO2 (R08648, EC 2.2.1.6). Catalysed by acetolactate synthase I/II/III large subunit: ilvB; acetolactate synthase I/III small subunit: ilvH.
(7) (S)-2-Aceto-2-hydroxybutanoate <=> (R)-3-Hydroxy-3-methyl-2-oxopentanoate (R05069, EC 1.1.1.86). Catalysed by ketol-acid reductoisomerase: ilvC.
(8) (R)-3-Hydroxy-3-methyl-2-oxopentanoate => (R)-2,3-Dihydroxy-3-methylpentanoate. (R)-2,3-Dihydroxy-3-methylpentanoate + NADP+ <=> (R)-3-Hydroxy-3-methyl-2-oxopentanoate + NADPH + H+ (R05068, EC 1.1.1.86). Catalysed by ketol-acid reductoisomerase: ilvC.
(9) (R)-2,3-Dihydroxy-3-methylpentanoate <=> (S)-3-Methyl-2-oxopentanoic acid. (R)-2,3-Dihydroxy-3-methylpentanoate <=> (S)-3-Methyl-2-oxopentanoic acid + H2O (R05070, EC 4.2.1.9). Catalysed by dihydroxy-acid dehydratase: ilvD.
(10) (S)-3-Methyl-2-oxopentanoic acid <=> L-Isoleucine. L-Isoleucine + 2-Oxoglutarate <=> (S)-3-Methyl-2-oxopentanoic acid + L-Glutamate (R02199, EC 2.6.1.42). Catalysed by branched-chain amino acid aminotransferase: ilvE.

## Reaction sequence 6
(1) alpha-D-Glucose <=> alpha-D-Glucose 6-phosphate. ATP + alpha-D-Glucose <=> ADP + alpha-D-Glucose 6-phosphate (R01786, EC 2.7.1.2). Catalysed by glucokinase: glkA (CAURIC_04035). Alternatively: Polyphosphate + alpha-D-Glucose <=> Polyphosphate + alpha-D-Glucose 6-phosphate (R02189, EC 2.7.1.63). Catalysed by polyphosphate glucokinase: ppgK (CAURIC_05970).
(2) alpha-D-Glucose 6-phosphate <=> D-Fructose 6-phosphate. Reaction R13199 (pgi), as in step 9 of reaction sequence 4.
(3) D-Fructose 6-phosphate <=> D-Fructose 1,6-bisphosphate. ATP + D-Fructose 6-phosphate <=> ADP + D-Fructose 1,6-bisphosphate (R00756, EC 2.7.1.11). Catalysed by ATP-dependent phosphofructokinase / diphosphate-dependent phosphofructokinase: pfkA (CAURIC_07065).
(4) D-Fructose 1,6-bisphosphate <=> Glycerone phosphate + D-Glyceraldehyde 3-phosphate (R01068, EC 4.1.2.13). Catalysed by fructose-bisphosphate aldolase, class II: fba (CAURIC_01540).
(5) Glycerone phosphate <=> D-Glyceraldehyde 3-phosphate. D-Glyceraldehyde 3-phosphate <=> Glycerone phosphate (R01015, EC 5.3.1.1). Catalysed by triosephosphate isomerase (TIM): tpiA (CAURIC_05470).
(6) D-Glyceraldehyde 3-phosphate <=> 3-Phospho-D-glyceroyl phosphate. D-Glyceraldehyde 3-phosphate + Orthophosphate + NAD+ <=> 3-Phospho-D-glyceroyl phosphate + NADH + H+ (R01061, EC 1.2.1.12). Catalysed by glyceraldehyde 3-phosphate dehydrogenase (phosphorylating): gap1 (CAURIC_04965), gap2 (CAURIC_05480).
(7) 3-Phospho-D-glyceroyl phosphate <=> 3-Phospho-D-glycerate. ATP + 3-Phospho-D-glycerate <=> ADP + 3-Phospho-D-glyceroyl phosphate (R01512, EC 2.7.2.3). Catalysed by phosphoglycerate kinase: pgk (CAURIC_05475).
(8) 3-Phospho-D-glycerate <=> 2-Phospho-D-glycerate. 2-Phospho-D-glycerate <=> 3-Phospho-D-glycerate (R01518, EC 5.4.2.11). Catalysed by 2,3-bisphosphoglycerate-dependent phosphoglycerate mutase: gpmA (CAURIC_10255).
(9) 2-Phospho-D-glycerate <=> Phosphoenolpyruvate. 2-Phospho-D-glycerate <=> Phosphoenolpyruvate + H2O (R00658, EC 4.2.1.11). Catalysed by enolase 1/2/3: eno (CAURIC_07930).
(10) Phosphoenolpyruvate <=> Pyruvate. ATP + Pyruvate <=> ADP + Phosphoenolpyruvate (R00200, EC 2.7.1.40). Catalysed by pyruvate kinase: pyk (CAURIC_04395).

## Reaction sequence 7
(1) L-Aspartate <=> 4-Phospho-L-aspartate. ATP + L-Aspartate <=> ADP + 4-Phospho-L-aspartate (R00480, EC 2.7.2.4). Catalysed by aspartate kinase: lysC (CAURIC_10725).
(2) 4-Phospho-L-aspartate <=> L-Aspartate 4-semialdehyde. L-Aspartate 4-semialdehyde + Orthophosphate + NADP+ <=> 4-Phospho-L-aspartate + NADPH + H+ (R02291, EC 1.2.1.11). Catalysed by aspartate-semialdehyde dehydrogenase: asd (CAURIC_10715).
(3) L-Aspartate 4-semialdehyde <=> (2S,4S)-4-Hydroxy-2,3,4,5-tetrahydrodipicolinate. L-Aspartate 4-semialdehyde + Pyruvate <=> (2S,4S)-4-Hydroxy-2,3,4,5-tetrahydrodipicolinate + H2O (R10147, EC 4.3.3.7). Catalysed by 4-hydroxy-tetrahydrodipicolinate synthase: dapA (CAURIC_06210).
(4) (2S,4S)-4-Hydroxy-2,3,4,5-tetrahydrodipicolinate <=> 2,3,4,5-Tetrahydrodipicolinate. 2,3,4,5-Tetrahydrodipicolinate + NAD+ + H2O <=> (2S,4S)-4-Hydroxy-2,3,4,5-tetrahydrodipicolinate + NADH + H+ (R04198, EC 1.17.1.8). Catalysed by 4-hydroxy-tetrahydrodipicolinate reductase: dapB (CAURIC_06220). Alternatively: 2,3,4,5-Tetrahydrodipicolinate + NADP+ + H2O <=> (2S,4S)-4-Hydroxy-2,3,4,5-tetrahydrodipicolinate + NADPH + H+ (R04199, EC 1.17.1.8). Catalysed by 4-hydroxy-tetrahydrodipicolinate reductase: dapB.
(5) 2,3,4,5-Tetrahydrodipicolinate <=> N-Succinyl-2-L-amino-6-oxoheptanedioate. Succinyl-CoA + 2,3,4,5-Tetrahydrodipicolinate + H2O <=> CoA + N-Succinyl-2-L-amino-6-oxoheptanedioate (R04365, EC 2.3.1.117). Catalysed by 2,3,4,5-tetrahydropyridine-2,6-dicarboxylate N-succinyltransferase: dapD (CAURIC_07530).
(6) N-Succinyl-2-L-amino-6-oxoheptanedioate <=> N-Succinyl-LL-2,6-diaminoheptanedioate. N-Succinyl-LL-2,6-diaminoheptanedioate + 2-Oxoglutarate <=> N-Succinyl-2-L-amino-6-oxoheptanedioate + L-Glutamate (R04475, EC 2.6.1.17). Catalysed by acetylornithine/N-succinyldiaminopimelate aminotransferase: argD (CAURIC_04745); N-succinyldiaminopimelate aminotransferase: dapC (CAURIC_03805).
(7) N-Succinyl-LL-2,6-diaminoheptanedioate <=> LL-2,6-Diaminoheptanedioate. N-Succinyl-LL-2,6-diaminoheptanedioate + H2O <=> Succinate + LL-2,6-Diaminoheptanedioate (R02734, EC 3.5.1.18). Catalysed by succinyl-diaminopimelate desuccinylase: dapE2 (CAURIC_07520).
(8) LL-2,6-Diaminoheptanedioate <=> meso-2,6-Diaminoheptanedioate (R02735, EC 5.1.1.7). Catalysed by diaminopimelate epimerase: dapF (CAURIC_06095).
(9) meso-2,6-Diaminoheptanedioate <=> L-Lysine. meso-2,6-Diaminoheptanedioate <=> L-Lysine + CO2 (R00451, EC 4.1.1.20). Catalysed by diaminopimelate decarboxylase: lysA1 (CAURIC_00220), lysA2 (CAURIC_07340).

## Reaction sequence 8 (genes listed for only part of it)
(1) L-Aspartate <=> 4-Phospho-L-aspartate. Reaction R00480 (lysC), as in step 1 of reaction sequence 7.
(2) 4-Phospho-L-aspartate <=> L-Aspartate 4-semialdehyde. Reaction R02291 (asd), as in step 2 of reaction sequence 7.
(3) L-Aspartate 4-semialdehyde <=> L-Homoserine. L-Homoserine + NAD+ <=> L-Aspartate 4-semialdehyde + NADH + H+ (R01773, EC 1.1.1.3). Catalysed by homoserine dehydrogenase: hom (CAURIC_07330). Alternatively: L-Homoserine + NADP+ <=> L-Aspartate 4-semialdehyde + NADPH + H+ (R01775, EC 1.1.1.3). Catalysed by homoserine dehydrogenase: hom.
(4) L-Homoserine <=> O-Succinyl-L-homoserine. Succinyl-CoA + L-Homoserine <=> CoA + O-Succinyl-L-homoserine (R01777, EC 2.3.1.46). Catalysed by homoserine O-acetyltransferase/O-succinyltransferase: metX (CAURIC_09230).
(5) O-Succinyl-L-homoserine <=> L-Cystathionine. O-Succinyl-L-homoserine + L-Cysteine <=> L-Cystathionine + Succinate (R03260, EC 2.5.1.48). Catalysed by cystathionine gamma-synthase: metB (CAURIC_00635).
(6) From the product of step 3: L-Homoserine <=> O-Phospho-L-homoserine. ATP + L-Homoserine <=> ADP + O-Phospho-L-homoserine (R01771, EC 2.7.1.39). Catalysed by homoserine kinase: thrB (CAURIC_07325).
(7) O-Phospho-L-homoserine <=> L-Cystathionine. Reaction R13363.
(8) L-Cystathionine <=> L-Homocysteine. L-Cystathionine + H2O <=> L-Homocysteine + Ammonia + Pyruvate (R01286, EC 4.4.1.13). Catalysed by cysteine-S-conjugate beta-lyase: patB (CAURIC_03480).
(9) L-Homocysteine <=> L-Methionine. 5-Methyltetrahydrofolate + L-Homocysteine <=> Tetrahydrofolate + L-Methionine (R00946, EC 2.1.1.13). Catalysed by 5-methyltetrahydrofolate--homocysteine methyltransferase: metH (CAURIC_05245). Alternatively: 5-Methyltetrahydropteroyltri-L-glutamate + L-Homocysteine <=> Tetrahydropteroyltri-L-glutamate + L-Methionine (R04405, EC 2.1.1.14). Catalysed by 5-methyltetrahydropteroyltriglutamate--homocysteine methyltransferase: metE (CAURIC_01655).

## Reaction sequence 9 (genes listed for only part of it)
(1) 5-Phospho-alpha-D-ribose 1-diphosphate <=> 1-(5-Phospho-D-ribosyl)-ATP. 1-(5-Phospho-D-ribosyl)-ATP + Diphosphate <=> ATP + 5-Phospho-alpha-D-ribose 1-diphosphate (R01071, EC 2.4.2.17). Catalysed by ATP phosphoribosyltransferase: hisG (CAURIC_05225).
(2) 1-(5-Phospho-D-ribosyl)-ATP <=> Phosphoribosyl-AMP. 1-(5-Phospho-D-ribosyl)-ATP + H2O <=> Phosphoribosyl-AMP + Diphosphate (R04035, EC 3.6.1.31). Catalysed by phosphoribosyl-ATP pyrophosphohydrolase: hisE (CAURIC_05230).
(3) Phosphoribosyl-AMP <=> 5-(5-Phospho-D-ribosylaminoformimino)-1-(5-phosphoribosyl)-imidazole-4-carboxamide. Reaction R04037.
(4) 5-(5-Phospho-D-ribosylaminoformimino)-1-(5-phosphoribosyl)-imidazole-4-carboxamide <=> N-(5'-Phospho-D-1'-ribulosylformimino)-5-amino-1-(5''-phospho-D-ribosyl)-4-imidazolecarboxamide (R04640, EC 5.3.1.16). Catalysed by phosphoribosyl isomerase A: priA1 (CAURIC_04345).
(5) N-(5'-Phospho-D-1'-ribulosylformimino)-5-amino-1-(5''-phospho-D-ribosyl)-4-imidazolecarboxamide <=> D-erythro-1-(Imidazol-4-yl)glycerol 3-phosphate. N-(5'-Phospho-D-1'-ribulosylformimino)-5-amino-1-(5''-phospho-D-ribosyl)-4-imidazolecarboxamide + L-Glutamine <=> D-erythro-1-(Imidazol-4-yl)glycerol 3-phosphate + 1-(5'-Phosphoribosyl)-5-amino-4-imidazolecarboxamide + L-Glutamate (R04558, EC 4.3.2.10). Catalysed by imidazole glycerol-phosphate synthase subunit HisF: hisF (CAURIC_04355); imidazole glycerol-phosphate synthase subunit HisH: hisH (CAURIC_04340).
(6) D-erythro-1-(Imidazol-4-yl)glycerol 3-phosphate <=> 3-(Imidazol-4-yl)-2-oxopropyl phosphate. D-erythro-1-(Imidazol-4-yl)glycerol 3-phosphate <=> 3-(Imidazol-4-yl)-2-oxopropyl phosphate + H2O (R03457, EC 4.2.1.19). Catalysed by imidazoleglycerol-phosphate dehydratase: hisB (CAURIC_04330).
(7) 3-(Imidazol-4-yl)-2-oxopropyl phosphate <=> L-Histidinol phosphate. L-Histidinol phosphate + 2-Oxoglutarate <=> 3-(Imidazol-4-yl)-2-oxopropyl phosphate + L-Glutamate (R03243, EC 2.6.1.9). Catalysed by histidinol-phosphate aminotransferase: hisC (CAURIC_04325), pat2 (CAURIC_11035).
(8) L-Histidinol phosphate <=> L-Histidinol. L-Histidinol phosphate + H2O <=> L-Histidinol + Orthophosphate (R03013, EC 3.1.3.15). Catalysed by histidinol-phosphatase: hisN (CAURIC_02750).
(9) L-Histidinol <=> L-Histidinal. L-Histidinol + NAD+ <=> L-Histidinal + NADH + H+ (R03012, EC 1.1.1.23). Catalysed by histidinol dehydrogenase: hisD (CAURIC_04320).
(10) L-Histidinal <=> L-Histidine. L-Histidinal + H2O + NAD+ <=> L-Histidine + NADH + H+ (R01163, EC 1.1.1.23). Catalysed by histidinol dehydrogenase: hisD.

## Reaction sequence 10
(1) Oxaloacetate <=> Phosphoenolpyruvate. GTP + Oxaloacetate <=> GDP + Phosphoenolpyruvate + CO2 (R00431, EC 4.1.1.32). Catalysed by phosphoenolpyruvate carboxykinase (GTP): pckG (CAURIC_01125). Alternatively: ITP + Oxaloacetate <=> IDP + Phosphoenolpyruvate + CO2 (R00726, EC 4.1.1.32). Catalysed by phosphoenolpyruvate carboxykinase (GTP): pckG.
(2) Phosphoenolpyruvate <=> 2-Phospho-D-glycerate. Reaction R00658 (eno), as in step 9 of reaction sequence 6.
(3) 2-Phospho-D-glycerate <=> 3-Phospho-D-glycerate. Reaction R01518 (gpmA), as in step 8 of reaction sequence 6.
(4) 3-Phospho-D-glycerate <=> 3-Phospho-D-glyceroyl phosphate. Reaction R01512 (pgk), as in step 7 of reaction sequence 6.
(5) 3-Phospho-D-glyceroyl phosphate <=> D-Glyceraldehyde 3-phosphate. Reaction R01061 (gap1, gap2), as in step 6 of reaction sequence 6.
(6) D-Glyceraldehyde 3-phosphate <=> Glycerone phosphate. Reaction R01015 (tpiA), as in step 5 of reaction sequence 6.
(7) Glycerone phosphate + D-Glyceraldehyde 3-phosphate <=> D-Fructose 1,6-bisphosphate. Reaction R01068 (fba), as in step 4 of reaction sequence 6.
(8) D-Fructose 1,6-bisphosphate <=> D-Fructose 6-phosphate. D-Fructose 1,6-bisphosphate + H2O <=> D-Fructose 6-phosphate + Orthophosphate (R00762, EC 3.1.3.11). Catalysed by fructose-1,6-bisphosphatase II: glpX (CAURIC_07725).

## Reaction sequence 11
(1) ADP <=> dADP. dADP + Thioredoxin disulfide + H2O <=> Thioredoxin + ADP (R02017, EC 1.17.4.1). Catalysed by ribonucleoside-diphosphate reductase alpha chain: nrdE2 (CAURIC_02925); ribonucleoside-diphosphate reductase beta chain: nrdF1 (CAURIC_02115), nrdF2 (CAURIC_02935).
(2) dADP <=> dATP. ATP + dADP <=> ADP + dATP (R01137, EC 2.7.4.6). Catalysed by nucleoside-diphosphate kinase: ndk (CAURIC_03325).
(3) New starting compound: GDP <=> dGDP. dGDP + Thioredoxin disulfide + H2O <=> GDP + Thioredoxin (R02019, EC 1.17.4.1). Catalysed by ribonucleoside-diphosphate reductase alpha chain: nrdE2; ribonucleoside-diphosphate reductase beta chain: nrdF1, nrdF2.
(4) dGDP <=> dGTP. ATP + dGDP <=> ADP + dGTP (R01857, EC 2.7.4.6). Catalysed by nucleoside-diphosphate kinase: ndk.
(5) New starting compound: CDP <=> dCDP. dCDP + Thioredoxin disulfide + H2O <=> Thioredoxin + CDP (R02024, EC 1.17.4.1). Catalysed by ribonucleoside-diphosphate reductase alpha chain: nrdE2; ribonucleoside-diphosphate reductase beta chain: nrdF1, nrdF2.
(6) dCDP <=> dCTP. ATP + dCDP <=> ADP + dCTP (R02326, EC 2.7.4.6). Catalysed by nucleoside-diphosphate kinase: ndk.
(7) New starting compound: UDP <=> dUDP. dUDP + Thioredoxin disulfide + H2O <=> Thioredoxin + UDP (R02018, EC 1.17.4.1). Catalysed by ribonucleoside-diphosphate reductase alpha chain: nrdE2; ribonucleoside-diphosphate reductase beta chain: nrdF1, nrdF2.
(8) dUDP <=> dUTP. ATP + dUDP <=> ADP + dUTP (R02331, EC 2.7.4.6). Catalysed by nucleoside-diphosphate kinase: ndk.

The pathway described above: Metabolic pathways - Corynebacterium auriscanis
KEGG pathway caus01100
Class: Pathway map
